Valine, leucine and isoleucine degradation in Helicobacter pylori UM037
Subsystem of 1321939.6 (emmamglass/PATHGENN), a genome-scale metabolic model of Helicobacter pylori UM037. It holds 8 reactions and 3 genes.
The model file names no subsystems; reactions are grouped by the subsystem or pathway that their identifiers have in BiGG, VMH, KEGG or MetaCyc, so a group may be only a fragment of its pathway.
Gene identifiers with a prefix, such as hpyi:K750_00815, appear to be sequence matches in KEGG and can belong to other species.

1. Valine Transaminase (rxn38055_c), EC 2.6.1.42, 2.6.1.6
   L-Valine + 2-Oxoglutarate <-> 3-Methyl-2-oxobutanoate + L-Glutamate  (cytosol)
   Genes: hpyi:K750_00815

2. Isoleucine Transaminase (rxn38053_c), EC 2.6.1.42
   L-Isoleucine + 2-Oxoglutarate <-> 3MOP + L-Glutamate  (cytosol)
   Genes: hpyi:K750_00815

3. BRANCHED-CHAINAMINOTRANSFERLEU-RXN (rxn38054_c), EC 2.6.1.42, 2.6.1.6, 2.6.1.67
   L-Leucine + 2-Oxoglutarate <-> 4MOP + L-Glutamate  (cytosol)
   Genes: hpyi:K750_00815

4. 3-methyl-2-oxobutanoate dehydrogenase, 4-Methyl-2-oxopentanoate transforming (rxn35554_c), EC 1.2.4.4
   TPP + H+ + 4MOP <-> 3-Methyl-1-hydroxybutyl-TPP + CO2  (cytosol)
   Genes: vbs:EGM51_15505

5. 3-methyl-2-oxobutanoate dehydrogenase, 3-Methyl-2-oxopentanoate transforming (rxn35553_c), EC 1.2.4.4
   TPP + H+ + 3MOP <-> 2-Methyl-1-hydroxybutyl-TPP + CO2  (cytosol)
   Genes: vbs:EGM51_15505

6. 3-methyl-2-oxobutanoate dehydrogenase (rxn35549_c), EC 1.2.4.4
   TPP + H+ + 3-Methyl-2-oxobutanoate <-> CO2 + 2-Methyl-1-hydroxypropyl-TPP  (cytosol)
   Genes: vbs:EGM51_15505

7. 3-methyl-2-oxobutanoate dehydrogenase, 2-Methyl-1-hydroxypropyl-ThPP transforming (rxn35551_c), EC 1.2.4.4
   2-Methyl-1-hydroxypropyl-TPP + Lipoamide <-> TPP + S-(2-Methylpropionyl)-dihydrolipoamide  (cytosol)
   Genes: vbs:EGM51_15505

8. 3-Hydroxy-2-methylpropanoate:NAD+ oxidoreductase (rxn35544_c), EC 1.1.1.31, 1.1.1.35
   (2R)-3-hydroxy-2-methylpropanoate + NAD <-> (2S)-2-methyl-3-oxopropanoate + NADH + H+  (cytosol)
   Genes: hpyi:K750_05510